One subsystem of SRR9274992.asm1 (Gibbons-Lab/2021_microbiome_course_data), a genome-scale metabolic model of an organism or community that the file does not name: 205 reactions and 95 genes (part 1 of 2).
The model file names no subsystems; reactions are grouped by the subsystem or pathway that their identifiers have in BiGG, VMH, KEGG or MetaCyc, so a group may be only a fragment of its pathway.

1. 1,2 diacylglycerol transport via flipping (periplasm to cytoplasm, n-C14:0)
   1,2-Diacyl-sn-glycerol (ditetradecanoyl, n-C14:0) [periplasm] → 1,2-Diacyl-sn-glycerol (ditetradecanoyl, n-C14:0) [cytosol]

2. 1,2 diacylglycerol transport via flipping (periplasm to cytoplasm, n-C14:1)
   1,2-Diacyl-sn-glycerol (ditetradec-7-enoyl, n-C14:1) [periplasm] → 1,2-Diacyl-sn-glycerol (ditetradec-7-enoyl, n-C14:1) [cytosol]

3. 1,2 diacylglycerol transport via flipping (periplasm to cytoplasm, n-C16:0)
   1,2-Diacyl-sn-glycerol (dihexadecanoyl, n-C16:0) [periplasm] → 1,2-Diacyl-sn-glycerol (dihexadecanoyl, n-C16:0) [cytosol]

4. 1,2 diacylglycerol transport via flipping (periplasm to cytoplasm, n-C16:1)
   1,2-Diacyl-sn-glycerol (dihexadec-9-enoyl, n-C16:1) [periplasm] → 1,2-Diacyl-sn-glycerol (dihexadec-9-enoyl, n-C16:1) [cytosol]

5. 1,2 diacylglycerol transport via flipping (periplasm to cytoplasm, n-C18:0)
   1,2-Diacyl-sn-glycerol (dioctadecanoyl, n-C18:0) [periplasm] → 1,2-Diacyl-sn-glycerol (dioctadecanoyl, n-C18:0) [cytosol]

6. 1,2 diacylglycerol transport via flipping (periplasm to cytoplasm, n-C18:1)
   1,2-Diacyl-sn-glycerol (dioctadec-11-enoyl, n-C18:1) [periplasm] → 1,2-Diacyl-sn-glycerol (dioctadec-11-enoyl, n-C18:1) [cytosol]

7. 2 5 diketo D gluconate transport via proton symport  reversible  periplasm
   2,5-diketo-D-gluconate [periplasm] + H+ [periplasm] → 2,5-diketo-D-gluconate [cytosol] + H+ [cytosol]

8. 2-Acyl-sn-glycero-3-phosphoethanolamine (n-C12:0) transporter via facilitated diffusion (periplasm)
   2-Acyl-sn-glycero-3-phosphoethanolamine (n-C12:0) [periplasm] → 2-Acyl-sn-glycero-3-phosphoethanolamine (n-C12:0) [cytosol]

9. 2-Acyl-sn-glycero-3-phosphoethanolamine (n-C14:0) transporter via facilitated diffusion (periplasm)
   2-Acyl-sn-glycero-3-phosphoethanolamine (n-C14:0) [periplasm] → 2-Acyl-sn-glycero-3-phosphoethanolamine (n-C14:0) [cytosol]

10. 2-Acyl-sn-glycero-3-phosphoethanolamine (n-C14:1) transporter via facilitated diffusion (periplasm)
   2-Acyl-sn-glycero-3-phosphoethanolamine (n-C14:1) [periplasm] → 2-Acyl-sn-glycero-3-phosphoethanolamine (n-C14:1) [cytosol]

11. 2-Acyl-sn-glycero-3-phosphoethanolamine (n-C16:0) transporter via facilitated diffusion (periplasm)
   2-Acyl-sn-glycero-3-phosphoethanolamine (n-C16:0) [periplasm] → 2-Acyl-sn-glycero-3-phosphoethanolamine (n-C16:0) [cytosol]

12. 2-Acyl-sn-glycero-3-phosphoethanolamine (n-C16:1) transporter via facilitated diffusion (periplasm)
   2-Acyl-sn-glycero-3-phosphoethanolamine (n-C16:1) [periplasm] → 2-Acyl-sn-glycero-3-phosphoethanolamine (n-C16:1) [cytosol]

13. 2-Acyl-sn-glycero-3-phosphoethanolamine (n-C18:0) transporter via facilitated diffusion (periplasm)
   2-Acyl-sn-glycero-3-phosphoethanolamine (n-C18:0) [periplasm] → 2-Acyl-sn-glycero-3-phosphoethanolamine (n-C18:0) [cytosol]

14. 2-Acyl-sn-glycero-3-phosphoethanolamine (n-C18:1) transporter via facilitated diffusion (periplasm)
   2-Acyl-sn-glycero-3-phosphoethanolamine (n-C18:1) [periplasm] → 2-Acyl-sn-glycero-3-phosphoethanolamine (n-C18:1) [cytosol]

15. 2-Acyl-sn-glycero-3-phosphoglycerol (n-C12:0) transporter via facilitated diffusion (periplasm)
   2-Acyl-sn-glycero-3-phosphoglycerol (n-C12:0) [periplasm] → 2-Acyl-sn-glycero-3-phosphoglycerol (n-C12:0) [cytosol]

16. 2-Acyl-sn-glycero-3-phosphoglycerol (n-C14:0) transporter via facilitated diffusion (periplasm)
   2-Acyl-sn-glycero-3-phosphoglycerol (n-C14:0) [periplasm] → 2-Acyl-sn-glycero-3-phosphoglycerol (n-C14:0) [cytosol]

17. 2-Acyl-sn-glycero-3-phosphoglycerol (n-C14:1) transporter via facilitated diffusion (periplasm)
   2-Acyl-sn-glycero-3-phosphoglycerol (n-C14:1) [periplasm] → 2-Acyl-sn-glycero-3-phosphoglycerol (n-C14:1) [cytosol]

18. 2-Acyl-sn-glycero-3-phosphoglycerol (n-C16:0) transporter via facilitated diffusion (periplasm)
   2-Acyl-sn-glycero-3-phosphoglycerol (n-C16:0) [periplasm] → 2-Acyl-sn-glycero-3-phosphoglycerol (n-C16:0) [cytosol]

19. 2-Acyl-sn-glycero-3-phosphoglycerol (n-C16:1) transporter via facilitated diffusion (periplasm)
   2-Acyl-sn-glycero-3-phosphoglycerol (n-C16:1) [periplasm] → 2-Acyl-sn-glycero-3-phosphoglycerol (n-C16:1) [cytosol]

20. 2-Acyl-sn-glycero-3-phosphoglycerol (n-C18:0) transporter via facilitated diffusion (periplasm)
   2-Acyl-sn-glycero-3-phosphoglycerol (n-C18:0) [periplasm] → 2-Acyl-sn-glycero-3-phosphoglycerol (n-C18:0) [cytosol]

21. 2-Acyl-sn-glycero-3-phosphoglycerol (n-C18:1) transporter via facilitated diffusion (periplasm)
   2-Acyl-sn-glycero-3-phosphoglycerol (n-C18:1) [periplasm] → 2-Acyl-sn-glycero-3-phosphoglycerol (n-C18:1) [cytosol]

22. 3OXOADPt LPAREN pp RPAREN
   3-Oxoadipate [periplasm] + H+ [periplasm] → 3-Oxoadipate [cytosol] + H+ [cytosol]
   Genes: k141_26_23

23. 4-aminobutyrate transport in via proton symport (periplasm)
   4-Aminobutanoate [periplasm] + H+ [periplasm] → 4-Aminobutanoate [cytosol] + H+ [cytosol]
   Genes: k141_49_199

24. N-Acetyl-D-glucosamine transport via PEP:Pyr PTS  (periplasm)
   N-Acetyl-D-glucosamine [periplasm] + Phosphoenolpyruvate [cytosol] → N-Acetyl-D-glucosamine 6-phosphate [cytosol] + Pyruvate [cytosol]
   Genes: k141_41_120 or k141_8_139 or (k141_41_120 and k141_8_139)

25. Adenine transport via proton symport (reversible) (periplasm)
   Adenine [periplasm] + H+ [periplasm] → Adenine [cytosol] + H+ [cytosol]
   Genes: k141_28_7 or k141_29_45

26. AEP transport via ABC system periplasm
   2-Aminoethylphosphonate [periplasm] + ATP [cytosol] + H2O [cytosol] → 2-Aminoethylphosphonate [cytosol] + ADP [cytosol] + H+ [cytosol] + Phosphate [cytosol]
   Genes: k141_29_23 or k141_41_69

27. 2-oxoglutarate reversible transport via symport (periplasm)
   2-Oxoglutarate [periplasm] + H+ [periplasm] → 2-Oxoglutarate [cytosol] + H+ [cytosol]
   Genes: k141_26_23

28. D-alanyl-D-alanine (DalaDala) transport via ABC system (periplasm)
   D-Alanyl-D-alanine [periplasm] + ATP [cytosol] + H2O [cytosol] → ADP [cytosol] + D-Alanyl-D-alanine [cytosol] + H+ [cytosol] + Phosphate [cytosol]
   Genes: (k141_49_180 and k141_49_181) or (k141_19_102 and k141_49_180 and k141_49_181) or (k141_19_100 and k141_19_102 and k141_19_60 and k141_19_61) or (k141_19_102 and k141_19_60 and k141_19_61 and k141_49_180) or (k141_19_102 and k141_19_61 and k141_29_40 and k141_49_179) or (k141_19_100 and k141_19_102 and k141_19_60 and k141_19_61 and k141_19_63) or (k141_19_102 and k141_19_61 and k141_29_40 and k141_49_179 and k141_49_183)

29. Arbutin transport via PEP:Pyr PTS (periplasm)
   Arbutin [periplasm] + Phosphoenolpyruvate [cytosol] → Arbutin 6-phosphate [cytosol] + Pyruvate [cytosol]
   Genes: k141_41_120 or (k141_41_120 and k141_8_139)

30. L-arginine transport via ABC system (periplasm), EC 3.6.3.21
   L-Arginine [periplasm] + ATP [cytosol] + H2O [cytosol] → ADP [cytosol] + L-Arginine [cytosol] + H+ [cytosol] + Phosphate [cytosol]
   Genes: k141_49_140 or (k141_32_3 and k141_43_32) or (k141_32_3 and k141_49_140) or (k141_26_13 and k141_43_32 and k141_49_95) or (k141_26_14 and k141_26_16 and k141_43_33) or (k141_32_3 and k141_32_4 and k141_49_140) or (k141_32_4 and k141_43_32 and k141_49_95)

31. L lysine transport in via proton symport  periplasm
   L-Arginine [periplasm] + H+ [periplasm] → L-Arginine [cytosol] + H+ [cytosol]
   Genes: k141_40_40

32. L-asparagine reversible transport via proton symport (periplasm)
   L-Asparagine [periplasm] + H+ [periplasm] → L-Asparagine [cytosol] + H+ [cytosol]
   Genes: k141_40_40

33. Arsenite transporter via sodium antiport (periplasm)
   Arsenite [cytosol] + Sodium [periplasm] → Arsenite [periplasm] + Sodium [cytosol]
   Genes: k141_29_122

34. L-aspartate transport via ABC system (periplasm), EC 3.6.3.21
   L-Aspartate [periplasm] + ATP [cytosol] + H2O [cytosol] → ADP [cytosol] + L-Aspartate [cytosol] + H+ [cytosol] + Phosphate [cytosol]
   Genes: (k141_26_14 and k141_26_16) or (k141_26_16 and k141_49_140) or (k141_26_14 and k141_26_16 and k141_43_33) or (k141_26_14 and k141_26_16 and k141_49_140)

35. Beta-alanine transport in via proton symport (periplasm)
   Beta-Alanine [periplasm] + H+ [periplasm] → Beta-Alanine [cytosol] + H+ [cytosol]
   Genes: k141_13_36 or k141_49_199

36. Bicarbonate transport via ABC system (periplasm)
   ATP [cytosol] + H2O [cytosol] + Bicarbonate [periplasm] → ADP [cytosol] + H+ [cytosol] + Bicarbonate [cytosol] + Phosphate [cytosol]
   Genes: k141_29_40

37. Calcium transport via ABC system (periplasm), EC 3.6.3.8
   ATP [cytosol] + Calcium [periplasm] + H2O [cytosol] → ADP [cytosol] + Calcium [cytosol] + H+ [cytosol] + Phosphate [cytosol]
   Genes: k141_19_54 or k141_5_18

38. Lysine/Cadaverine antiporter (periplasm)
   1,5-Diaminopentane [cytosol] + H+ [periplasm] + L-Lysine [periplasm] → 1,5-Diaminopentane [periplasm] + H+ [cytosol] + L-Lysine [cytosol]

39. Cellobiose transport via PEPPyr PTS
   Cellobiose [extracellular space] + Phosphoenolpyruvate [cytosol] → 6-Phospho-beta-D-glucosyl-(1,4)-D-glucose [cytosol] + Pyruvate [cytosol]
   Genes: k141_41_120 or (k141_41_120 and k141_8_139)

40. L-Cysteinylglycine (Cys-Gly) transport via ABC system (periplasm)
   ATP [cytosol] + Cys Gly [periplasm] + H2O [cytosol] → ADP [cytosol] + Cys Gly [cytosol] + H+ [cytosol] + Phosphate [cytosol]
   Genes: (k141_19_100 and k141_19_102 and k141_19_60 and k141_19_61) or (k141_19_102 and k141_19_60 and k141_19_61 and k141_49_180) or (k141_19_102 and k141_19_61 and k141_29_40 and k141_49_179) or (k141_19_100 and k141_19_102 and k141_19_60 and k141_19_61 and k141_19_63) or (k141_19_102 and k141_19_61 and k141_29_40 and k141_49_179 and k141_49_183)

41. Chitobiose transport via PEP:Pyr PTS (periplasm)
   N,N'-diacetylchitobiose [periplasm] + Phosphoenolpyruvate [cytosol] → Diacetylchitobiose-6-phosphate [cytosol] + Pyruvate [cytosol]
   Genes: k141_41_120

42. Citrate proton symport periplasm
   Citrate [periplasm] + H+ [periplasm] → Citrate [cytosol] + H+ [cytosol]
   Genes: k141_26_23 or k141_53_59

43. Chloramphenicol transport via diffusion  periplasm to cytosol
   Chloramphenicol [periplasm] → Chloramphenicol [cytosol]

44. CO2 transporter via diffusion (periplasm)
   CO2 [periplasm] ⇌ CO2 [cytosol]
   Genes: none (spontaneous)

45. Creatine transport via proton symport  reversible  periplasm
   Creatine cytosol [periplasm] + H+ [periplasm] → Creatine cytosol [cytosol] + H+ [cytosol]
   Genes: k141_26_23

46. L-carnitine transport via ABC system (periplasm)
   ATP [cytosol] + L-Carnitine [periplasm] + H2O [cytosol] → ADP [cytosol] + L-Carnitine [cytosol] + H+ [cytosol] + Phosphate [cytosol]
   Genes: k141_1_8

47. L-carnitine outward transport (H+ antiport)
   L-Carnitine [periplasm] + H+ [periplasm] → L-Carnitine [cytosol] + H+ [cytosol]
   Genes: k141_26_23

48. Cretinine transport via proton symport  reversible  periplasm
   Creatinine [periplasm] + H+ [periplasm] → Creatinine [cytosol] + H+ [cytosol]

49. Crotonobetaine transport via ABC system (periplasm)
   ATP [cytosol] + Crotonobetaine [periplasm] + H2O [cytosol] → ADP [cytosol] + Crotonobetaine [cytosol] + H+ [cytosol] + Phosphate [cytosol]
   Genes: k141_1_8

50. Cronobetaine outward transport (H+ antiport)
   Crotonobetaine [periplasm] + H+ [periplasm] ⇌ Crotonobetaine [cytosol] + H+ [cytosol]
   Genes: k141_26_23

51. Copper transport via ABC system (periplasm), EC 3.6.3.4
   ATP [cytosol] + Copper [periplasm] + H2O [cytosol] → ADP [cytosol] + Copper [cytosol] + H+ [cytosol] + Phosphate [cytosol]
   Genes: k141_41_118 or (k141_49_19 and k141_49_20)

52. Co transport via diffusion (periplasm to cytosol)
   Carbon monoxide [periplasm] ⇌ Carbon monoxide [cytosol]
   Genes: none (spontaneous)

53. D-alanine transport via ABC peptide transporter
   D-Alanine [periplasm] + ATP [cytosol] + H2O [cytosol] → ADP [cytosol] + D-Alanine [cytosol] + H+ [cytosol] + Phosphate [cytosol]
   Genes: k141_8_45 and k141_8_46 and k141_8_47 and k141_8_48

54. D-alanine transport in via proton symport (periplasm)
   D-Alanine [periplasm] + H+ [periplasm] → D-Alanine [cytosol] + H+ [cytosol]
   Genes: k141_13_36

55. D-serine transport in via proton symport (periplasm)
   H+ [periplasm] + D-Serine [periplasm] → H+ [cytosol] + D-Serine [cytosol]
   Genes: k141_13_36

56. 1-deoxy-d-xyluose transport
   1-deoxy-D-xylulose [periplasm] + H+ [periplasm] → 1-deoxy-D-xylulose [cytosol] + H+ [cytosol]

57. Ethanolamine transport in via proton symport
   Ethanolamine [periplasm] + H+ [periplasm] → Ethanolamine [cytosol] + H+ [cytosol]
   Genes: k141_49_172

58. Formaldehyde transport via diffusion (periplasm)
   Formaldehyde [periplasm] ⇌ Formaldehyde [cytosol]
   Genes: none (spontaneous)

59. Enterochelin transport2 via ABC system periplasm
   ATP [cytosol] + Enterochelin [cytosol] + H2O [cytosol] → ADP [cytosol] + Enterochelin [periplasm] + H+ [cytosol] + Phosphate [cytosol]
   Genes: k141_13_16

60. Fructose transport via PEP:Pyr PTS (f6p generating) (periplasm)
   D-Fructose [periplasm] + Phosphoenolpyruvate [cytosol] → D-Fructose 6-phosphate [cytosol] + Pyruvate [cytosol]
   Genes: k141_41_120

61. D-fructose transport via PEP:Pyr PTS (periplasm)
   D-Fructose [periplasm] + Phosphoenolpyruvate [cytosol] → D-Fructose 1-phosphate [cytosol] + Pyruvate [cytosol]
   Genes: k141_41_120

62. Sn-glycerol-3-phosphocholine transport via ABC system (periplasm)
   ATP [cytosol] + Sn-Glycero-3-phosphocholine [periplasm] + H2O [cytosol] → ADP [cytosol] + Sn-Glycero-3-phosphocholine [cytosol] + H+ [cytosol] + Phosphate [cytosol]
   Genes: (k141_19_119 and k141_5_13) or (k141_5_13 and k141_8_132) or (k141_49_191 and k141_5_13 and k141_5_29)

63. Sn-glycerol-3-phosphoethanolamine transport via ABC system (periplasm)
   ATP [cytosol] + Sn-Glycero-3-phosphoethanolamine [periplasm] + H2O [cytosol] → ADP [cytosol] + Sn-Glycero-3-phosphoethanolamine [cytosol] + H+ [cytosol] + Phosphate [cytosol]
   Genes: (k141_19_119 and k141_5_13) or (k141_5_13 and k141_8_132) or (k141_49_191 and k141_5_13 and k141_5_29)

64. Sn-glycerol-3-phosphoglycerol transport via ABC system (periplasm)
   ATP [cytosol] + Glycerophosphoglycerol [periplasm] + H2O [cytosol] → ADP [cytosol] + Glycerophosphoglycerol [cytosol] + H+ [cytosol] + Phosphate [cytosol]
   Genes: (k141_19_119 and k141_5_13) or (k141_5_13 and k141_8_132) or (k141_49_191 and k141_5_13 and k141_5_29)

65. Sn-glycerol-3-phosphoethanolamine transport via ABC system (periplasm)
   ATP [cytosol] + Sn-Glycero-3-phospho-1-inositol [periplasm] + H2O [cytosol] → ADP [cytosol] + Sn-Glycero-3-phospho-1-inositol [cytosol] + H+ [cytosol] + Phosphate [cytosol]
   Genes: (k141_19_119 and k141_5_13) or (k141_5_13 and k141_8_132) or (k141_49_191 and k141_5_13 and k141_5_29)

66. Sn-glycerol-3-phosphoserine transport via ABC system (periplasm)
   ATP [cytosol] + Glycerophosphoserine [periplasm] + H2O [cytosol] → ADP [cytosol] + Glycerophosphoserine [cytosol] + H+ [cytosol] + Phosphate [cytosol]
   Genes: (k141_19_119 and k141_5_13) or (k141_5_13 and k141_8_132) or (k141_49_191 and k141_5_13 and k141_5_29)

67. D-galactose transport via ABC system (periplasm), EC 3.6.3.17
   ATP [cytosol] + D-Galactose [periplasm] + H2O [cytosol] → ADP [cytosol] + D-Galactose [cytosol] + H+ [cytosol] + Phosphate [cytosol]
   Genes: k141_26_2 or (k141_26_2 and k141_8_77) or (k141_8_76 and k141_8_77) or (k141_26_1 and k141_26_2 and k141_26_4) or (k141_26_1 and k141_26_2 and k141_26_3 and k141_26_4)

68. D-galactose transport in via proton symport (periplasm)
   D-Galactose [periplasm] + H+ [periplasm] → D-Galactose [cytosol] + H+ [cytosol]
   Genes: k141_8_140

69. D-glucose transport via ABC system (periplasm), EC 3.6.3.17
   ATP [cytosol] + D-Glucose [periplasm] + H2O [cytosol] → ADP [cytosol] + D-Glucose [cytosol] + H+ [cytosol] + Phosphate [cytosol]
   Genes: k141_26_2 or (k141_26_2 and k141_8_77) or (k141_41_132 and k141_5_13) or (k141_8_76 and k141_8_77)

70. D-glucose transport via PEP:Pyr PTS (periplasm)
   D-Glucose [periplasm] + Phosphoenolpyruvate [cytosol] → D-Glucose 6-phosphate [cytosol] + Pyruvate [cytosol]
   Genes: k141_41_120

71. D-glucose transport in via proton symport (periplasm)
   D-Glucose [periplasm] + H+ [periplasm] → D-Glucose [cytosol] + H+ [cytosol]
   Genes: k141_8_140

72. L-glutamine transport via ABC system (periplasm), EC 3.6.3.21
   ATP [cytosol] + L-Glutamine [periplasm] + H2O [cytosol] → ADP [cytosol] + L-Glutamine [cytosol] + H+ [cytosol] + Phosphate [cytosol]
   Genes: (k141_26_16 and k141_49_139) or (k141_32_3 and k141_43_32) or (k141_26_16 and k141_43_33 and k141_49_139) or (k141_32_3 and k141_43_33 and k141_49_139)

73. Glutarate reversible transport via symport  periplasm
   Glutarate [periplasm] + H+ [periplasm] → Glutarate [cytosol] + H+ [cytosol]
   Genes: k141_26_23

74. L-glutamate transport via ABC system (periplasm), EC 3.6.3.21
   ATP [cytosol] + L-Glutamate [periplasm] + H2O [cytosol] → ADP [cytosol] + L-Glutamate [cytosol] + H+ [cytosol] + Phosphate [cytosol]
   Genes: (k141_26_14 and k141_26_16) or (k141_26_16 and k141_49_140) or (k141_26_14 and k141_26_16 and k141_43_33) or (k141_26_14 and k141_26_16 and k141_49_140)

75. Glyceraldehyde facilitated diffusion (periplasm)
   D-Glyceraldehyde [periplasm] ⇌ D-Glyceraldehyde [cytosol]
   Genes: k141_41_119

76. Sn-Glycerol 3-phosphate transport via ABC system (periplasm), EC 3.6.3.20
   ATP [cytosol] + Glycerol 3-phosphate [periplasm] + H2O [cytosol] → ADP [cytosol] + Glycerol 3-phosphate [cytosol] + H+ [cytosol] + Phosphate [cytosol]
   Genes: (k141_19_119 and k141_5_13) or (k141_5_13 and k141_8_132) or (k141_49_191 and k141_5_13 and k141_5_29)

77. Glycerol transport via channel (periplasm)
   Glycerol [cytosol] ⇌ Glycerol [periplasm]
   Genes: k141_41_119 (can also be spontaneous)

78. Guanine transport in via proton symport (periplasm)
   Guanine [periplasm] + H+ [periplasm] → Guanine [cytosol] + H+ [cytosol]
   Genes: k141_28_7 or k141_29_45

79. Guanine transport via diffusion (periplasm)
   Guanine [periplasm] ⇌ Guanine [cytosol]
   Genes: k141_28_7 or k141_53_43

80. H2O transport via diffusion (periplasm)
   H2O [periplasm] ⇌ H2O [cytosol]
   Genes: k141_41_119 or k141_49_223 (can also be spontaneous)

81. Mercury  Hg2  transport via diffusion  periplasm to cytoplasm
   Mercury charged 2 [periplasm] → Mercury charged 2 [cytosol]

82. L-histidine transport via ABC system (periplasm), EC 3.6.3.21
   ATP [cytosol] + H2O [cytosol] + L-Histidine [periplasm] → ADP [cytosol] + H+ [cytosol] + L-Histidine [cytosol] + Phosphate [cytosol]
   Genes: k141_49_140 or (k141_32_3 and k141_49_140) or (k141_26_14 and k141_26_16 and k141_43_33) or (k141_26_15 and k141_32_3 and k141_49_140) or (k141_8_45 and k141_8_46 and k141_8_47 and k141_8_48)

83. L-histidine reversible transport via proton symport (periplasm)
   H+ [periplasm] + L-Histidine [periplasm] → H+ [cytosol] + L-Histidine [cytosol]
   Genes: k141_13_40

84. L-homoserineserine efflux via proton symport
   H+ [periplasm] + L-Homoserine [cytosol] → H+ [cytosol] + L-Homoserine [periplasm]
   Genes: k141_30_61

85. Hypoxanthine transport in via proton symport (periplasm)
   H+ [periplasm] + Hypoxanthine [periplasm] → H+ [cytosol] + Hypoxanthine [cytosol]
   Genes: k141_28_7

86. Hypoxanthine transport (periplasm)
   Hypoxanthine [periplasm] ⇌ Hypoxanthine [cytosol]
   Genes: k141_28_7

87. Isocitrate transport in via proton symport
   H+ [periplasm] + Isocitrate [periplasm] → H+ [cytosol] + Isocitrate [cytosol]
   Genes: k141_53_59

88. L-lysine transport via ABC system (periplasm), EC 3.6.3.21
   ATP [cytosol] + H2O [cytosol] + L-Lysine [periplasm] → ADP [cytosol] + H+ [cytosol] + L-Lysine [cytosol] + Phosphate [cytosol]
   Genes: k141_49_140 or (k141_26_16 and k141_43_32) or (k141_32_3 and k141_43_32) or (k141_32_3 and k141_49_140) or (k141_32_3 and k141_32_4 and k141_49_140) or (k141_26_13 and k141_32_3 and k141_43_32 and k141_43_35)

89. L-lysine transport in via proton symport (periplasm)
   H+ [periplasm] + L-Lysine [periplasm] → H+ [cytosol] + L-Lysine [cytosol]
   Genes: k141_40_40

90. Maltohexaose transport via ABC system (periplasm)
   ATP [cytosol] + H2O [cytosol] + Maltohexaose [periplasm] → ADP [cytosol] + H+ [cytosol] + Maltohexaose [cytosol] + Phosphate [cytosol]
   Genes: (k141_1_8 and k141_5_13) or (k141_5_13 and k141_8_64)

91. Maltose transport via ABC system (periplasm), EC 3.6.3.19
   ATP [cytosol] + H2O [cytosol] + Maltose [periplasm] → ADP [cytosol] + H+ [cytosol] + Maltose [cytosol] + Phosphate [cytosol]
   Genes: (k141_1_8 and k141_5_13) or (k141_5_13 and k141_8_64)

92. Maltose transport via PEP:Pyr PTS (periplasm)
   Maltose [periplasm] + Phosphoenolpyruvate [cytosol] → Maltose 6'-phosphate [cytosol] + Pyruvate [cytosol]
   Genes: k141_41_120

93. D-mannose transport via PEP:Pyr PTS (periplasm)
   D-Mannose [periplasm] + Phosphoenolpyruvate [cytosol] → D-Mannose 6-phosphate [cytosol] + Pyruvate [cytosol]
   Genes: k141_41_120

94. Cytosine transport in via proton symport  periplasm
   5-Methylcytosine [periplasm] + H+ [periplasm] → 5-Methylcytosine [cytosol] + H+ [cytosol]

95. Melibiose transport in via symport (periplasm)
   H+ [periplasm] + Melibiose [periplasm] → H+ [cytosol] + Melibiose [cytosol]
   Genes: k141_43_62

96. Methanol reversible transport via diffusion (periplasm)
   Methanol [periplasm] ⇌ Methanol [cytosol]
   Genes: none (spontaneous)

97. D-methionine transport via ABC system (periplasm)
   ATP [cytosol] + H2O [cytosol] + D-Methionine [periplasm] → ADP [cytosol] + H+ [cytosol] + D-Methionine [cytosol] + Phosphate [cytosol]
   Genes: k141_29_117 or (k141_29_116 and k141_29_117)

98. S-methylmethionine permease (periplasm)
   H+ [periplasm] + S-Methyl-L-methionine [periplasm] → H+ [cytosol] + S-Methyl-L-methionine [cytosol]
   Genes: k141_40_40

99. Ammonium transport out via K+ antiport (periplasm)
   Potassium [cytosol] + Ammonium [periplasm] → Potassium [periplasm] + Ammonium [cytosol]
   Genes: k141_41_144

100. Nitrate transport via ABC system (periplasm), EC 3.6.3.26
   ATP [cytosol] + H2O [cytosol] + Nitrate [periplasm] → ADP [cytosol] + H+ [cytosol] + Nitrate [cytosol] + Phosphate [cytosol]
   Genes: k141_41_16

101. Ornithine transport via ABC system (periplasm), EC 3.6.3.21
   ATP [cytosol] + H2O [cytosol] + Ornithine [periplasm] → ADP [cytosol] + H+ [cytosol] + Ornithine [cytosol] + Phosphate [cytosol]
   Genes: k141_49_140 or (k141_32_3 and k141_49_140) or (k141_32_3 and k141_32_4 and k141_49_140) or (k141_26_13 and k141_32_3 and k141_43_32 and k141_43_35)

102. Phosphatidate transport via ABC system (n-C12:0, periplasm)
   ATP [cytosol] + H2O [cytosol] + 1,2-didodecanoyl-sn-glycerol 3-phosphate [cytosol] → ADP [cytosol] + H+ [cytosol] + 1,2-didodecanoyl-sn-glycerol 3-phosphate [periplasm] + Phosphate [cytosol]
   Genes: k141_13_15

103. Phosphatidate transport via ABC system (n-C14:0, periplasm)
   ATP [cytosol] + H2O [cytosol] + 1,2-ditetradecanoyl-sn-glycerol 3-phosphate [cytosol] → ADP [cytosol] + H+ [cytosol] + 1,2-ditetradecanoyl-sn-glycerol 3-phosphate [periplasm] + Phosphate [cytosol]
   Genes: k141_13_15

Subsystem: Transport, Inner Membrane